Synechococcus elongatus PCC 7942_GCF_000012525.1.seed (wupeng1998/PEAR): Biotin metabolism
Organism: Synechococcus elongatus PCC 7942 = FACHB-805
7 reactions and 5 genes.
The model file names no subsystems; reactions are grouped by the subsystem or pathway that their identifiers have in BiGG, VMH, KEGG or MetaCyc, so a group may be only a fragment of its pathway.

1. Biotin:CoA ligase (AMP-forming), EC 6.2.1.11, 6.3.4.10, 6.3.4.11
   ATP + BIOT → PPi + Biotinyl-5-AMP  (cytosol)
   Genes: WP_011243480.1

2. Biotinyl-5'-AMP:apo-[carboxylase] ligase (AMP-forming), EC 6.3.4.10, 6.3.4.11, 6.3.4.15
   Biotinyl-5-AMP + Apo-[carboxylase] ⇌ AMP + H+ + Holo-[carboxylase]  (cytosol)
   Genes: WP_011243480.1

3. 6-Carboxyhexanoyl-CoA:L-alanine C-carboxyhexanoyltransferase (decarboxylating), EC 2.3.1.47
   L-Alanine + H+ + Pimeloyl-CoA → CoA + CO2 + 8-Amino-7-oxononanoate  (cytosol)
   Genes: WP_265575057.1

4. S-Adenosyl-L-methionine:8-amino-7-oxononanoate aminotransferase, EC 2.6.1.62
   S-Adenosyl-L-methionine + 8-Amino-7-oxononanoate ⇌ 7-8-Diaminononanoate + S-Adenosyl-4-methylthio-2-oxobutanoate  (cytosol)
   Genes: WP_011243776.1

5. 7,8-Diaminononanoate:carbon-dioxide cyclo-ligase, EC 6.3.3.3
   ATP + CO2 + 7-8-Diaminononanoate → ADP + Phosphate + 3 H+ + Dethiobiotin  (cytosol)
   Genes: WP_011243777.1 or WP_011244290.1

6. pimelyl-[acyl-carrier protein] methyl ester hydrolase, EC 3.1.1.85
   H2O + O-[S-(6-methoxycarbonylhexanoyl)pantetheine-4'-phosphoryl]-L-serine(1-) residue → Methanol + 7-Hydroxy-7-oxoheptanoyl-[acyl-carrier protein]  (cytosol)

7. RXN-11484, EC 2.3.1.47
   L-Alanine + H+ + 7-Hydroxy-7-oxoheptanoyl-[acyl-carrier protein] → CO2 + 8-Amino-7-oxononanoate + ACP  (cytosol)
   Genes: WP_265575057.1